AGORA2 Terrisporobacter nov ERR2221319: Transport, extracellular (part 1 of 2)
Organism: Terrisporobacter nov ERR2221319
140 reactions and 142 genes.

- 1,2-Diacyl-sn-glycerol (dioctadecanoyl, n-C18:0) [extracellular space] → 1,2-Diacyl-sn-glycerol (dioctadecanoyl, n-C18:0) [cytosol]. 1,2 diacylglycerol transport (extracellular to cytoplasm, n-C18:0), no gene assigned.
- Acetoacetate [extracellular space] + H+ [extracellular space] ⇌ Acetoacetate [cytosol] + H+ [cytosol]. Acetoacetate Transport via Proton Symport, encoded by ERR2221319.contigs.RAST.CDS.1531.
- Acetaldehyde [extracellular space] ⇌ Acetaldehyde [cytosol]. Acetaldehyde Reversible Transport, no gene assigned.
- N-acetyl-D-glucosamine [extracellular space] + Phosphoenolpyruvate [cytosol] → N-acetyl-D-glucosamine 6-phosphate(2-) [cytosol] + Pyruvate [cytosol]. N-Acetyl-D-glucosamine transport via PEP:Pyr PTS (EC 2.7.1.69), encoded by ERR2221319.contigs.RAST.CDS.503 and unknown genes.
- Adenosine [extracellular space] + H+ [extracellular space] ⇌ Adenosine [cytosol] + H+ [cytosol]. Adenosine Transport Cnt3, encoded by ERR2221319.contigs.RAST.CDS.2582.
- Adenosylcobalamin [extracellular space] + ATP [cytosol] + H2O [cytosol] → Adenosylcobalamin [cytosol] + ADP [cytosol] + H+ [cytosol] + phosphate [cytosol]. Adenosylcobalamin transport via ABC system, encoded by (ERR2221319.contigs.RAST.CDS.220 or ERR2221319.contigs.RAST.CDS.223) and (ERR2221319.contigs.RAST.CDS.221 or ERR2221319.contigs.RAST.CDS.218) and (ERR2221319.contigs.RAST.CDS.222 or ERR2221319.contigs.RAST.CDS.219 or ERR2221319.contigs.RAST.CDS.1613).
- L-alanyl-L-aspartate [extracellular space] + ATP [cytosol] + H2O [cytosol] → ADP [cytosol] + L-alanyl-L-aspartate [cytosol] + H+ [cytosol] + phosphate [cytosol]. L-alanyl-L-aspartate transport via ABC system, encoded by (ERR2221319.contigs.RAST.CDS.3285 or ERR2221319.contigs.RAST.CDS.2664 or ERR2221319.contigs.RAST.CDS.3133 or ERR2221319.contigs.RAST.CDS.2360 or ERR2221319.contigs.RAST.CDS.1547) or (ERR2221319.contigs.RAST.CDS.1545 or ERR2221319.contigs.RAST.CDS.2662 or ERR2221319.contigs.RAST.CDS.2358) or (ERR2221319.contigs.RAST.CDS.2359 or ERR2221319.contigs.RAST.CDS.1546 or ERR2221319.contigs.RAST.CDS.2663) or ERR2221319.contigs.RAST.CDS.2782 or (ERR2221319.contigs.RAST.CDS.2356 or ERR2221319.contigs.RAST.CDS.1543 or ERR2221319.contigs.RAST.CDS.3286 or ERR2221319.contigs.RAST.CDS.2660).
- L-alanyl-L-glutamine [extracellular space] + ATP [cytosol] + H2O [cytosol] → ADP [cytosol] + L-alanyl-L-glutamine [cytosol] + H+ [cytosol] + phosphate [cytosol]. L-alanyl-L-glutamine transport via ABC system, encoded by (ERR2221319.contigs.RAST.CDS.2360 or ERR2221319.contigs.RAST.CDS.1547 or ERR2221319.contigs.RAST.CDS.3285 or ERR2221319.contigs.RAST.CDS.3133 or ERR2221319.contigs.RAST.CDS.2664) or (ERR2221319.contigs.RAST.CDS.1545 or ERR2221319.contigs.RAST.CDS.2358 or ERR2221319.contigs.RAST.CDS.2662) or (ERR2221319.contigs.RAST.CDS.2359 or ERR2221319.contigs.RAST.CDS.1546 or ERR2221319.contigs.RAST.CDS.2663) or ERR2221319.contigs.RAST.CDS.2782 or (ERR2221319.contigs.RAST.CDS.1543 or ERR2221319.contigs.RAST.CDS.2356 or ERR2221319.contigs.RAST.CDS.3286 or ERR2221319.contigs.RAST.CDS.2660).
- L-alanyl-L-glutamate [extracellular space] + ATP [cytosol] + H2O [cytosol] → ADP [cytosol] + L-alanyl-L-glutamate [cytosol] + H+ [cytosol] + phosphate [cytosol]. L-alanyl-L-glutamate transport via ABC system, encoded by (ERR2221319.contigs.RAST.CDS.2360 or ERR2221319.contigs.RAST.CDS.1547 or ERR2221319.contigs.RAST.CDS.3285 or ERR2221319.contigs.RAST.CDS.2664 or ERR2221319.contigs.RAST.CDS.3133) or (ERR2221319.contigs.RAST.CDS.2358 or ERR2221319.contigs.RAST.CDS.2662 or ERR2221319.contigs.RAST.CDS.1545) or (ERR2221319.contigs.RAST.CDS.2663 or ERR2221319.contigs.RAST.CDS.2359 or ERR2221319.contigs.RAST.CDS.1546) or ERR2221319.contigs.RAST.CDS.2782 or (ERR2221319.contigs.RAST.CDS.3286 or ERR2221319.contigs.RAST.CDS.2356 or ERR2221319.contigs.RAST.CDS.1543 or ERR2221319.contigs.RAST.CDS.2660).
- L-alanylglycine [extracellular space] + ATP [cytosol] + H2O [cytosol] → ADP [cytosol] + L-alanylglycine [cytosol] + H+ [cytosol] + phosphate [cytosol]. L-alanylglycine transport via ABC system, encoded by (ERR2221319.contigs.RAST.CDS.3285 or ERR2221319.contigs.RAST.CDS.3133 or ERR2221319.contigs.RAST.CDS.2664 or ERR2221319.contigs.RAST.CDS.2360 or ERR2221319.contigs.RAST.CDS.1547) or (ERR2221319.contigs.RAST.CDS.1545 or ERR2221319.contigs.RAST.CDS.2358 or ERR2221319.contigs.RAST.CDS.2662) or (ERR2221319.contigs.RAST.CDS.2663 or ERR2221319.contigs.RAST.CDS.2359 or ERR2221319.contigs.RAST.CDS.1546) or ERR2221319.contigs.RAST.CDS.2782 or (ERR2221319.contigs.RAST.CDS.3286 or ERR2221319.contigs.RAST.CDS.1543 or ERR2221319.contigs.RAST.CDS.2356 or ERR2221319.contigs.RAST.CDS.2660).
- L-alanyl-L-histidine [extracellular space] + ATP [cytosol] + H2O [cytosol] → ADP [cytosol] + L-alanyl-L-histidine [cytosol] + H+ [cytosol] + phosphate [cytosol]. L-alanyl-L-histidine transport via ABC system, encoded by (ERR2221319.contigs.RAST.CDS.3133 or ERR2221319.contigs.RAST.CDS.2664 or ERR2221319.contigs.RAST.CDS.3285 or ERR2221319.contigs.RAST.CDS.1547 or ERR2221319.contigs.RAST.CDS.2360) or (ERR2221319.contigs.RAST.CDS.1545 or ERR2221319.contigs.RAST.CDS.2358 or ERR2221319.contigs.RAST.CDS.2662) or (ERR2221319.contigs.RAST.CDS.2663 or ERR2221319.contigs.RAST.CDS.1546 or ERR2221319.contigs.RAST.CDS.2359) or ERR2221319.contigs.RAST.CDS.2782 or (ERR2221319.contigs.RAST.CDS.2356 or ERR2221319.contigs.RAST.CDS.1543 or ERR2221319.contigs.RAST.CDS.3286 or ERR2221319.contigs.RAST.CDS.2660).
- L-alanyl-L-leucine [extracellular space] + ATP [cytosol] + H2O [cytosol] → ADP [cytosol] + L-alanyl-L-leucine [cytosol] + H+ [cytosol] + phosphate [cytosol]. L-alanyl-L-leucine transport via ABC system, encoded by (ERR2221319.contigs.RAST.CDS.2360 or ERR2221319.contigs.RAST.CDS.1547 or ERR2221319.contigs.RAST.CDS.3285 or ERR2221319.contigs.RAST.CDS.2664 or ERR2221319.contigs.RAST.CDS.3133) or (ERR2221319.contigs.RAST.CDS.1545 or ERR2221319.contigs.RAST.CDS.2358 or ERR2221319.contigs.RAST.CDS.2662) or (ERR2221319.contigs.RAST.CDS.2663 or ERR2221319.contigs.RAST.CDS.1546 or ERR2221319.contigs.RAST.CDS.2359) or ERR2221319.contigs.RAST.CDS.2782 or (ERR2221319.contigs.RAST.CDS.2660 or ERR2221319.contigs.RAST.CDS.2356 or ERR2221319.contigs.RAST.CDS.1543 or ERR2221319.contigs.RAST.CDS.3286).
- L-alanyl-L-threonine [extracellular space] + ATP [cytosol] + H2O [cytosol] → ADP [cytosol] + L-alanyl-L-threonine [cytosol] + H+ [cytosol] + phosphate [cytosol]. L-alanyl-L-threonine transport via ABC system, encoded by (ERR2221319.contigs.RAST.CDS.3285 or ERR2221319.contigs.RAST.CDS.2664 or ERR2221319.contigs.RAST.CDS.3133 or ERR2221319.contigs.RAST.CDS.2360 or ERR2221319.contigs.RAST.CDS.1547) or (ERR2221319.contigs.RAST.CDS.2662 or ERR2221319.contigs.RAST.CDS.2358 or ERR2221319.contigs.RAST.CDS.1545) or (ERR2221319.contigs.RAST.CDS.2359 or ERR2221319.contigs.RAST.CDS.1546 or ERR2221319.contigs.RAST.CDS.2663) or ERR2221319.contigs.RAST.CDS.2782 or (ERR2221319.contigs.RAST.CDS.2660 or ERR2221319.contigs.RAST.CDS.1543 or ERR2221319.contigs.RAST.CDS.2356 or ERR2221319.contigs.RAST.CDS.3286).
- L-alanine [extracellular space] + H+ [extracellular space] → L-alanine [cytosol] + H+ [cytosol]. L-alanine transport in via proton symport, encoded by ERR2221319.contigs.RAST.CDS.3271.
- L-alanine [extracellular space] + Sodium [extracellular space] ⇌ L-alanine [cytosol] + Sodium [cytosol]. Alanine-Sodium symporter, encoded by ERR2221319.contigs.RAST.CDS.1536.
- Arbutin [extracellular space] + Phosphoenolpyruvate [cytosol] → Arbutin 6-phosphate [cytosol] + Pyruvate [cytosol]. arbutin transport via PEP:Pyr PTS, encoded by (ERR2221319.contigs.RAST.CDS.2791 or ERR2221319.contigs.RAST.CDS.1009) and ERR2221319.contigs.RAST.CDS.503 and (ERR2221319.contigs.RAST.CDS.1009 or ERR2221319.contigs.RAST.CDS.2791) and unknown gene and (ERR2221319.contigs.RAST.CDS.1009 or ERR2221319.contigs.RAST.CDS.2791).
- L-arabinose [extracellular space] + ATP [cytosol] + H2O [cytosol] → ADP [cytosol] + L-arabinose [cytosol] + H+ [cytosol] + phosphate [cytosol]. L-arabinose transport via ABC system (EC 3.6.3.17), encoded by ((ERR2221319.contigs.RAST.CDS.979 or ERR2221319.contigs.RAST.CDS.1676) and unknown gene and ERR2221319.contigs.RAST.CDS.978) or (ERR2221319.contigs.RAST.CDS.975 or ERR2221319.contigs.RAST.CDS.974) or ERR2221319.contigs.RAST.CDS.856 or ERR2221319.contigs.RAST.CDS.857 or ERR2221319.contigs.RAST.CDS.858.
- Arsenobetaine [extracellular space] + H+ [extracellular space] ⇌ Arsenobetaine [cytosol] + H+ [cytosol]. arsenobetaine transport in via proton symport, encoded by ERR2221319.contigs.RAST.CDS.2325.
- arsenite [extracellular space] ⇌ arsenite [cytosol]. arsenite transport via diffusion, encoded by ERR2221319.contigs.RAST.CDS.3196 or ERR2221319.contigs.RAST.CDS.3587.
- arsenate [extracellular space] ⇌ arsenate [cytosol]. Arsenate transport via permease, encoded by ERR2221319.contigs.RAST.CDS.3587 or ERR2221319.contigs.RAST.CDS.3196.
- (R)-3-hydroxybutyrate [extracellular space] ⇌ (R)-3-hydroxybutyrate [cytosol]. Transport of (R)-3-hydroxybutanoate [extraorganism-cytosol](passive), encoded by ERR2221319.contigs.RAST.CDS.1087.
- ATP [cytosol] + Biotin [extracellular space] + H2O [cytosol] → ADP [cytosol] + Biotin [cytosol] + H+ [cytosol] + phosphate [cytosol]. Biotin transport via ABC system, encoded by ERR2221319.contigs.RAST.CDS.882.
- ATP [cytosol] + butanesulfonate [extracellular space] + H2O [cytosol] → ADP [cytosol] + butanesulfonate [cytosol] + H+ [cytosol] + phosphate [cytosol]. butanesulfonate transport via ABC system, encoded by unknown genes and ERR2221319.contigs.RAST.CDS.1105.
- Butyrate [extracellular space] + H+ [extracellular space] ⇌ Butyrate [cytosol] + H+ [cytosol]. Butyrate Transport via Proton Symport, Reversible, encoded by ERR2221319.contigs.RAST.CDS.1531.
- calcium(2+) [extracellular space] + H+ [cytosol] → calcium(2+) [cytosol] + H+ [extracellular space]. Calcium transport via proton antiport, irreversible, encoded by ERR2221319.contigs.RAST.CDS.3369.
- ATP [cytosol] + Cob(I)alamin [extracellular space] + H2O [cytosol] → ADP [cytosol] + Cob(I)alamin [cytosol] + H+ [cytosol] + phosphate [cytosol]. Cob(1)alamin transport via ABC system (EC 3.6.3.33), encoded by (ERR2221319.contigs.RAST.CDS.221 or ERR2221319.contigs.RAST.CDS.218) and unknown gene and (ERR2221319.contigs.RAST.CDS.220 or ERR2221319.contigs.RAST.CDS.223) and (ERR2221319.contigs.RAST.CDS.222 or ERR2221319.contigs.RAST.CDS.219 or ERR2221319.contigs.RAST.CDS.1613).
- ATP [cytosol] + Cob(II)alamin [extracellular space] + H2O [cytosol] → ADP [cytosol] + Cob(II)alamin [cytosol] + H+ [cytosol] + phosphate [cytosol]. Cob(II)alamin transport via ABC system, encoded by (ERR2221319.contigs.RAST.CDS.221 or ERR2221319.contigs.RAST.CDS.218) and (ERR2221319.contigs.RAST.CDS.223 or ERR2221319.contigs.RAST.CDS.220) and (ERR2221319.contigs.RAST.CDS.1613 or ERR2221319.contigs.RAST.CDS.219 or ERR2221319.contigs.RAST.CDS.222).
- ATP [cytosol] + Cadmium [cytosol] + H2O [cytosol] → ADP [cytosol] + Cadmium [extracellular space] + H+ [cytosol] + phosphate [cytosol]. cadmium transport out via ABC system (EC 3.6.3.3, 3.6.3.46), encoded by ERR2221319.contigs.RAST.CDS.490 or ERR2221319.contigs.RAST.CDS.3258.
- Cadmium [cytosol] + H+ [extracellular space] + potassium [extracellular space] ⇌ Cadmium [extracellular space] + H+ [cytosol] + potassium [cytosol]. cadmium transport out via antiport, reversible, encoded by ERR2221319.contigs.RAST.CDS.2579.
- potassium [extracellular space] ⇌ potassium [cytosol]. potassium transport via uniport reversible (facilitated diffusion), no gene assigned.
- H+ [extracellular space] + potassium [cytosol] → H+ [cytosol] + potassium [extracellular space]. potassium proton antiporter irreversible, encoded by (ERR2221319.contigs.RAST.CDS.1783 or ERR2221319.contigs.RAST.CDS.1223) or ERR2221319.contigs.RAST.CDS.1224.
- H+ [extracellular space] + potassium [extracellular space] + Zinc [cytosol] ⇌ H+ [cytosol] + potassium [cytosol] + Zinc [extracellular space]. Zinc transport out via antiport, encoded by ERR2221319.contigs.RAST.CDS.2579.
- ATP [cytosol] + H2O [cytosol] + Zinc [extracellular space] → ADP [cytosol] + H+ [cytosol] + phosphate [cytosol] + Zinc [cytosol]. zinc transport via ABC system (EC 3.6.3.5), encoded by ERR2221319.contigs.RAST.CDS.3597 and ERR2221319.contigs.RAST.CDS.3598 and ERR2221319.contigs.RAST.CDS.3599.
- cellobiose [extracellular space] + Phosphoenolpyruvate [cytosol] → 6-Phospho-beta-D-glucosyl-(1,4)-D-glucose [cytosol] + Pyruvate [cytosol]. cellobiose transport via PEPPyr PTS, encoded by (ERR2221319.contigs.RAST.CDS.2675 and ERR2221319.contigs.RAST.CDS.2678) or ERR2221319.contigs.RAST.CDS.2674.
- ATP [cytosol] + L-cysteinylglycine [extracellular space] + H2O [cytosol] → ADP [cytosol] + L-cysteinylglycine [cytosol] + H+ [cytosol] + phosphate [cytosol]. L-cysteinylglycine transport via ABC system, encoded by (ERR2221319.contigs.RAST.CDS.1547 or ERR2221319.contigs.RAST.CDS.2360 or ERR2221319.contigs.RAST.CDS.2664 or ERR2221319.contigs.RAST.CDS.3133 or ERR2221319.contigs.RAST.CDS.3285) or (ERR2221319.contigs.RAST.CDS.2358 or ERR2221319.contigs.RAST.CDS.2662 or ERR2221319.contigs.RAST.CDS.1545) or (ERR2221319.contigs.RAST.CDS.2663 or ERR2221319.contigs.RAST.CDS.2359 or ERR2221319.contigs.RAST.CDS.1546) or ERR2221319.contigs.RAST.CDS.2782 or (ERR2221319.contigs.RAST.CDS.2660 or ERR2221319.contigs.RAST.CDS.2356 or ERR2221319.contigs.RAST.CDS.1543 or ERR2221319.contigs.RAST.CDS.3286).
- CO2 [extracellular space] ⇌ CO2 [cytosol]. CO2 Transporter via Diffusion, no gene assigned.
- Co2+ [cytosol] ⇌ Co2+ [extracellular space]. cobalt transport in/out via permease (no H+), encoded by ERR2221319.contigs.RAST.CDS.3402.
- chromate [cytosol] + H+ [extracellular space] ⇌ chromate [extracellular space] + H+ [cytosol]. chromate transport out via proton antiport, encoded by ERR2221319.contigs.RAST.CDS.1052 or ERR2221319.contigs.RAST.CDS.1053.
- cytosine [extracellular space] + H+ [extracellular space] ⇌ cytosine [cytosol] + H+ [cytosol]. cytosine transport inout via proton symporter, encoded by ERR2221319.contigs.RAST.CDS.674 and unknown gene.
- Cytidine [extracellular space] + H+ [extracellular space] ⇌ Cytidine [cytosol] + H+ [cytosol]. Cytidine Transport in via Proton Symport, Reversible, encoded by ERR2221319.contigs.RAST.CDS.2582.
- 2-deoxyadenosine [extracellular space] + H+ [extracellular space] ⇌ 2-deoxyadenosine [cytosol] + H+ [cytosol]. deoxyadenosine transport in via proton symport reversible, encoded by ERR2221319.contigs.RAST.CDS.2582 and unknown gene.
- D-alanine [extracellular space] + H+ [extracellular space] ⇌ D-alanine [cytosol] + H+ [cytosol]. D-Alanine Transport via Proton Symport, encoded by ERR2221319.contigs.RAST.CDS.3271.
- meso-2,6-Diaminoheptanedioate [extracellular space] + ATP [cytosol] + H2O [cytosol] → meso-2,6-Diaminoheptanedioate [cytosol] + ADP [cytosol] + H+ [cytosol] + phosphate [cytosol]. M-diaminopimelic acid ABC transport, no gene assigned.
- Deoxycytidine [extracellular space] + H+ [extracellular space] ⇌ Deoxycytidine [cytosol] + H+ [cytosol]. deoxycytidine transport in via proton symport reversible, encoded by ERR2221319.contigs.RAST.CDS.2582.
- Deoxyguanosine [extracellular space] + H+ [extracellular space] → Deoxyguanosine [cytosol] + H+ [cytosol]. deoxyguanosine transport in via proton symport, encoded by ERR2221319.contigs.RAST.CDS.2582.
- Deoxyinosine [extracellular space] + H+ [extracellular space] → Deoxyinosine [cytosol] + H+ [cytosol]. deoxyinosine transport in via proton symport, encoded by ERR2221319.contigs.RAST.CDS.2582.
- ATP [cytosol] + 2-deoxy-D-ribose [extracellular space] + H2O [cytosol] → ADP [cytosol] + 2-deoxy-D-ribose [cytosol] + H+ [cytosol] + phosphate [cytosol]. Deoxyribose transport via ABC system, encoded by (ERR2221319.contigs.RAST.CDS.2801 or ERR2221319.contigs.RAST.CDS.2283) and (ERR2221319.contigs.RAST.CDS.2803 or ERR2221319.contigs.RAST.CDS.2285) and ERR2221319.contigs.RAST.CDS.2282 and (ERR2221319.contigs.RAST.CDS.3422 or ERR2221319.contigs.RAST.CDS.2802 or ERR2221319.contigs.RAST.CDS.2284).
- Deoxyuridine [extracellular space] + H+ [extracellular space] → Deoxyuridine [cytosol] + H+ [cytosol]. deoxyuridine transport in via proton symport, encoded by ERR2221319.contigs.RAST.CDS.2582.
- ATP [cytosol] + ethanesulfonate [extracellular space] + H2O [cytosol] → ADP [cytosol] + ethanesulfonate [cytosol] + H+ [cytosol] + phosphate [cytosol]. ethanesulfonate transport via ABC system, encoded by unknown gene and ERR2221319.contigs.RAST.CDS.1105 and unknown gene.
- Ethanol [extracellular space] + H+ [extracellular space] ⇌ Ethanol [cytosol] + H+ [cytosol]. ethanol reversible transport via proton symport, no gene assigned.
- ATP [cytosol] + Fe2+ [extracellular space] + H2O [cytosol] → ADP [cytosol] + Fe2+ [cytosol] + H+ [cytosol] + phosphate [cytosol]. iron (II) transport via ABC system, encoded by ERR2221319.contigs.RAST.CDS.1482 or ERR2221319.contigs.RAST.CDS.2529 or ERR2221319.contigs.RAST.CDS.2776.
- ATP [cytosol] + Fe3+ [extracellular space] + H2O [cytosol] → ADP [cytosol] + Fe3+ [cytosol] + H+ [cytosol] + phosphate [cytosol]. iron (III) transport via ABC system (EC 3.6.3.30), no gene assigned.
- ATP [cytosol] + Ferrichrome [extracellular space] + H2O [cytosol] → ADP [cytosol] + Ferrichrome [cytosol] + H+ [cytosol] + phosphate [cytosol]. Ferrichrome transport via ABC module, encoded by (unknown gene and ERR2221319.contigs.RAST.CDS.2553 and unknown genes and ERR2221319.contigs.RAST.CDS.1612).
- Formate [extracellular space] + H+ [extracellular space] ⇌ Formate [cytosol] + H+ [cytosol]. formate transport in via proton symport, encoded by ERR2221319.contigs.RAST.CDS.2064 or ERR2221319.contigs.RAST.CDS.1731 or ERR2221319.contigs.RAST.CDS.1045 or ERR2221319.contigs.RAST.CDS.1414.
- D-Fructose [extracellular space] + Phosphoenolpyruvate [cytosol] → D-Fructose 1-phosphate [cytosol] + Pyruvate [cytosol]. D-fructose transport via PEP:Pyr PTS, encoded by ERR2221319.contigs.RAST.CDS.503 and ERR2221319.contigs.RAST.CDS.2672 and ERR2221319.contigs.RAST.CDS.2672 and (ERR2221319.contigs.RAST.CDS.2672 or ERR2221319.contigs.RAST.CDS.2451) and unknown gene.
- galactitol [extracellular space] + Phosphoenolpyruvate [cytosol] → Galactitol 1-phosphate [cytosol] + Pyruvate [cytosol]. Galactitol transport via PEP:Pyr PTS, encoded by unknown gene and ERR2221319.contigs.RAST.CDS.825 and unknown gene and ERR2221319.contigs.RAST.CDS.503 and ERR2221319.contigs.RAST.CDS.826.
- ATP [cytosol] + D-Galactose [extracellular space] + H2O [cytosol] → ADP [cytosol] + D-Galactose [cytosol] + H+ [cytosol] + phosphate [cytosol]. D-galactose transport via ABC system (EC 3.6.3.17), no gene assigned.
- D-Glucosamine [extracellular space] + Phosphoenolpyruvate [cytosol] → D-Glucosamine 6-phosphate [cytosol] + Pyruvate [cytosol]. D-glucosamine transport via PEP:Pyr PTS, encoded by ERR2221319.contigs.RAST.CDS.503 and unknown gene.
- glycolaldehyde [extracellular space] ⇌ glycolaldehyde [cytosol]. Glycoaldehydye reversible transport, no gene assigned.
- ATP [cytosol] + D-glucose [extracellular space] + H2O [cytosol] → ADP [cytosol] + D-glucose [cytosol] + H+ [cytosol] + phosphate [cytosol]. D-glucose transport via ABC system (EC 3.6.3.17), encoded by (ERR2221319.contigs.RAST.CDS.978 and unknown gene and (ERR2221319.contigs.RAST.CDS.979 or ERR2221319.contigs.RAST.CDS.1676)) or (ERR2221319.contigs.RAST.CDS.975 or ERR2221319.contigs.RAST.CDS.974).
- D-glucose [extracellular space] + Phosphoenolpyruvate [cytosol] → D-Glucose 6-phosphate [cytosol] + Pyruvate [cytosol]. D-glucose transport via PEP:Pyr PTS, encoded by ((ERR2221319.contigs.RAST.CDS.3034 or ERR2221319.contigs.RAST.CDS.1708) and ERR2221319.contigs.RAST.CDS.3034 and ERR2221319.contigs.RAST.CDS.3034) or (ERR2221319.contigs.RAST.CDS.3034 and unknown gene and ERR2221319.contigs.RAST.CDS.3034 and ERR2221319.contigs.RAST.CDS.503 and (ERR2221319.contigs.RAST.CDS.3034 or ERR2221319.contigs.RAST.CDS.1708)) or (ERR2221319.contigs.RAST.CDS.1710 and ERR2221319.contigs.RAST.CDS.1710).
- L-glutamate [extracellular space] + H+ [extracellular space] ⇌ L-glutamate [cytosol] + H+ [cytosol]. L-glutamate transport via proton symport, reversible, encoded by ERR2221319.contigs.RAST.CDS.2277 or ERR2221319.contigs.RAST.CDS.3315.
- ATP [cytosol] + Glycyl-L-asparagine [extracellular space] + H2O [cytosol] → ADP [cytosol] + Glycyl-L-asparagine [cytosol] + H+ [cytosol] + phosphate [cytosol]. Glycyl-L-asparagine transport via ABC system, encoded by (ERR2221319.contigs.RAST.CDS.1547 or ERR2221319.contigs.RAST.CDS.2360 or ERR2221319.contigs.RAST.CDS.2664 or ERR2221319.contigs.RAST.CDS.3133 or ERR2221319.contigs.RAST.CDS.3285) or (ERR2221319.contigs.RAST.CDS.2358 or ERR2221319.contigs.RAST.CDS.2662 or ERR2221319.contigs.RAST.CDS.1545) or (ERR2221319.contigs.RAST.CDS.2663 or ERR2221319.contigs.RAST.CDS.1546 or ERR2221319.contigs.RAST.CDS.2359) or ERR2221319.contigs.RAST.CDS.2782 or (ERR2221319.contigs.RAST.CDS.2660 or ERR2221319.contigs.RAST.CDS.2356 or ERR2221319.contigs.RAST.CDS.1543 or ERR2221319.contigs.RAST.CDS.3286).
- ATP [cytosol] + Glycyl-L-aspartate [extracellular space] + H2O [cytosol] → ADP [cytosol] + Glycyl-L-aspartate [cytosol] + H+ [cytosol] + phosphate [cytosol]. Glycyl-L-aspartate transport via ABC system, encoded by (ERR2221319.contigs.RAST.CDS.3285 or ERR2221319.contigs.RAST.CDS.2664 or ERR2221319.contigs.RAST.CDS.3133 or ERR2221319.contigs.RAST.CDS.2360 or ERR2221319.contigs.RAST.CDS.1547) or (ERR2221319.contigs.RAST.CDS.1545 or ERR2221319.contigs.RAST.CDS.2358 or ERR2221319.contigs.RAST.CDS.2662) or (ERR2221319.contigs.RAST.CDS.1546 or ERR2221319.contigs.RAST.CDS.2359 or ERR2221319.contigs.RAST.CDS.2663) or ERR2221319.contigs.RAST.CDS.2782 or (ERR2221319.contigs.RAST.CDS.3286 or ERR2221319.contigs.RAST.CDS.1543 or ERR2221319.contigs.RAST.CDS.2356 or ERR2221319.contigs.RAST.CDS.2660).
- ATP [cytosol] + glycine betaine [extracellular space] + H2O [cytosol] → ADP [cytosol] + glycine betaine [cytosol] + H+ [cytosol] + phosphate [cytosol]. Glycine betaine transport via ABC system, encoded by (ERR2221319.contigs.RAST.CDS.2753 or ERR2221319.contigs.RAST.CDS.1648) or ERR2221319.contigs.RAST.CDS.2754.
- glycine betaine [extracellular space] + H+ [extracellular space] ⇌ glycine betaine [cytosol] + H+ [cytosol]. Glycine betaine transport via proton symport, reversible, encoded by ERR2221319.contigs.RAST.CDS.2325.
- ATP [cytosol] + Glycerol 3-phosphate [extracellular space] + H2O [cytosol] → ADP [cytosol] + Glycerol 3-phosphate [cytosol] + H+ [cytosol] + phosphate [cytosol]. sn-Glycerol 3-phosphate transport via ABC system (EC 3.6.3.20), encoded by (ERR2221319.contigs.RAST.CDS.1695 or ERR2221319.contigs.RAST.CDS.1701) or (ERR2221319.contigs.RAST.CDS.1699 or ERR2221319.contigs.RAST.CDS.1705 or ERR2221319.contigs.RAST.CDS.1675).
- ATP [cytosol] + Gly-Cys [extracellular space] + H2O [cytosol] → ADP [cytosol] + Gly-Cys [cytosol] + H+ [cytosol] + phosphate [cytosol]. Gly-Cys ABC transporter, encoded by (ERR2221319.contigs.RAST.CDS.3133 or ERR2221319.contigs.RAST.CDS.2664 or ERR2221319.contigs.RAST.CDS.3285 or ERR2221319.contigs.RAST.CDS.1547 or ERR2221319.contigs.RAST.CDS.2360) or (ERR2221319.contigs.RAST.CDS.1545 or ERR2221319.contigs.RAST.CDS.2358 or ERR2221319.contigs.RAST.CDS.2662) or (ERR2221319.contigs.RAST.CDS.1546 or ERR2221319.contigs.RAST.CDS.2359 or ERR2221319.contigs.RAST.CDS.2663) or ERR2221319.contigs.RAST.CDS.2782 or (ERR2221319.contigs.RAST.CDS.2356 or ERR2221319.contigs.RAST.CDS.1543 or ERR2221319.contigs.RAST.CDS.3286 or ERR2221319.contigs.RAST.CDS.2660).